Inositol phosphate metabolism in Bacteroides sp 14 A
Subsystem of AGORA2 Bacteroides sp 14 A, a genome-scale metabolic model of Bacteroides sp 14 A, version 2.01. It holds 4 reactions and 2 genes.

1. Myo-inositol-1-phosphate isomerase (MI1PI), EC 5.5.1.4
   1D-myo-inositol 1-phosphate(2-) <-> D-Glucose 6-phosphate  (cytosol)
   Genes: K429_RS0106495
   MetaNetX MNXR69445

2. Myo-Inositol 1-Phosphatase (MI1PP), EC 3.1.3.25
   H2O + 1D-myo-inositol 1-phosphate(2-) -> myo-inositol + phosphate  (cytosol)
   Genes: K429_RS0112630
   Rhea 27673; KEGG R01185; MetaNetX MNXR101570

3. Myo-Inositol 3-Phosphatase (MI3PP), EC 3.1.3.25
   H2O + 1D-myo-inositol 3-phosphate(2-) -> myo-inositol + phosphate  (cytosol)
   Genes: K429_RS0112630
   Rhea 30742; KEGG R01187; MetaNetX MNXR101574

4. Myo-Inositol 4-Phosphatase (MI4PP), EC 3.1.3.25
   H2O + 1D-myo-inositol 4-phosphate(2-) -> myo-inositol + phosphate  (cytosol)
   Genes: K429_RS0112630
   Rhea 30738; KEGG R01186; MetaNetX MNXR101579